Vitamin B12 metabolism in Enterococcus faecium HM1073
Subsystem of AGORA2 Enterococcus faecium HM1073, a genome-scale metabolic model of Enterococcus faecium HM1073, version 2.01. It holds 6 reactions.

1. Cobinamide adenyltransferase (CBIAT), EC 2.5.1.17
   ATP + Cobinamide + H+ <=> Adenosyl cobinamide + triphosphate(5-)  (cytosol)

2. Adenosyl cobinamide kinase (ADOCBIK), EC 2.7.1.156
   Adenosyl cobinamide + ATP => Adenosyl cobinamide phosphate + ADP + H+  (cytosol)

3. Adenosyl cobinamide phosphate guanyltransferase (ACBIPGT), EC 2.7.1.156
   Adenosyl cobinamide phosphate + GTP + H+ => Adenosine-GDP-cobinamide + Diphosphate  (cytosol)

4. Adenosylcobalamin 5-phosphate synthase (ADOCBLS), EC 3.1.3.73
   Adenosine-GDP-cobinamide + N1-(alpha-D-ribosyl)-5,6-dimethylbenzimidazole => Adenosylcobalamin + GMP + H+  (cytosol)

5. Oxygen Independent coproporphyrinogen-III oxidase (CPPPGO2), EC 1.3.99.22
   2 S-Adenosyl-L-methionine + Coproporphyrinogen III => 2 CO2 + 2 5-Deoxyadenosine + 2 L-methionine + Protoporphyrinogen IX  (cytosol)

6. alpha-ribazole 5-phosphate phosphatase (RZ5PP), EC 3.1.3.-
   N1-(5-Phospho-alpha-D-ribosyl)-5,6-dimethylbenzimidazole + H2O => phosphate + N1-(alpha-D-ribosyl)-5,6-dimethylbenzimidazole  (cytosol)